Glycerolipid metabolism - Azospirillum brasilense Sp 7
KEGG pathway abf00561
Organism: Azospirillum brasilense Sp 7 (Prokaryotes > Bacteria > Alphaproteobacteria > Azospirillum)
The steps and any description are KEGG's general ones. This genome's genes are matched to them by orthology.
Class: Metabolism > Lipid metabolism

## Reactions
* 1-Acyl-sn-glycerol 3-phosphate => Phosphatidate. Phosphatidate + CoA <=> 1-Acyl-sn-glycerol 3-phosphate + Acyl-CoA (R02241, EC 2.3.1.51). Catalysed by 1-acyl-sn-glycerol-3-phosphate acyltransferase: AMK58_19710.
* Glycerol => sn-Glycerol 3-phosphate. ATP + Glycerol <=> ADP + sn-Glycerol 3-phosphate (R00847, EC 2.7.1.30). Catalysed by glycerol kinase: AMK58_23685.
* Acyl phosphate + sn-Glycerol 3-phosphate => 1-Acyl-sn-glycerol 3-phosphate. Acyl phosphate + sn-Glycerol 3-phosphate <=> 1-Acyl-sn-glycerol 3-phosphate + Orthophosphate (R12241, EC 2.3.1.275). Catalysed by acyl phosphate:glycerol-3-phosphate acyltransferase: AMK58_19080.
* 1,2-Diacyl-sn-glycerol => Phosphatidate. ATP + 1,2-Diacyl-sn-glycerol <=> ADP + Phosphatidate (R02240, EC 2.7.1.107). Catalysed by diacylglycerol kinase (ATP): AMK58_10805.
* 1,2-Diacyl-sn-glycerol => 1,2-Diacyl-3-alpha-D-glucosyl-sn-glycerol. UDP-glucose + 1,2-Diacyl-sn-glycerol <=> UDP + 1,2-Diacyl-3-alpha-D-glucosyl-sn-glycerol (R10850, EC 2.4.1.337). Catalysed by 1,2-diacylglycerol 3-alpha-glucosyltransferase/glucuronosyltransferase: AMK58_10815.
* Glycerol <=> Glycerone. Glycerol + NAD+ <=> Glycerone + NADH + H+ (R01034, EC 1.1.1.6). Catalysed by glycerol dehydrogenase: gldA (AMK58_06780).
* Glycerone => Glycerone phosphate. Phosphoenolpyruvate + Glycerone <=> Pyruvate + Glycerone phosphate (R01012, EC 2.7.1.121). Catalysed by phosphoenolpyruvate---glycerone phosphotransferase subunit DhaK: AMK58_15210; phosphoenolpyruvate---glycerone phosphotransferase subunit DhaL: AMK58_15205.
* D-Glyceraldehyde <=> D-Glycerate. D-Glyceraldehyde + NAD+ + H2O <=> D-Glycerate + NADH + H+ (R01752, EC 1.2.1.3). Catalysed by aldehyde dehydrogenase (NAD+): AMK58_27160, AMK58_28055.
* D-Glycerate => 2-Phospho-D-glycerate. D-Glycerate + ATP <=> 2-Phospho-D-glycerate + ADP (R08572, EC 2.7.1.165). Catalysed by glycerate 2-kinase: AMK58_06950.
* Acyl-[acyl-carrier protein] => Acyl phosphate. Acyl-[acyl-carrier protein] + Orthophosphate <=> Acyl phosphate + Acyl-carrier protein (R12240, EC 2.3.1.274). Catalysed by phosphate acyltransferase: AMK58_08250.
